Organism: Homo sapiens

Associated metabolites:
PA(20:4(5Z,8Z,11Z,14Z)/PGE2); PA(20:4(5Z,8Z,11Z,14Z)/PGF1alpha); PA(20:4(5Z,8Z,11Z,14Z)/PGF2alpha); PA(20:4(5Z,8Z,11Z,14Z)/PGJ2); PA(20:4(5Z,8Z,11Z,14Z)/TXB2); PA(20:4(6E,8Z,11Z,13E)-2OH(5S,15S)/10:0); PA(20:4(6E,8Z,11Z,13E)-2OH(5S,15S)/12:0); PA(20:4(6E,8Z,11Z,13E)-2OH(5S,15S)/13:0); PA(20:4(6E,8Z,11Z,13E)-2OH(5S,15S)/14:0); PA(20:4(6E,8Z,11Z,13E)-2OH(5S,15S)/14:1(9Z)); PA(20:4(6E,8Z,11Z,13E)-2OH(5S,15S)/15:0); PA(20:4(6E,8Z,11Z,13E)-2OH(5S,15S)/16:0); PA(20:4(6E,8Z,11Z,13E)-2OH(5S,15S)/16:1(9Z)); PA(20:4(6E,8Z,11Z,13E)-2OH(5S,15S)/17:0); PA(20:4(6E,8Z,11Z,13E)-2OH(5S,15S)/18:0); PA(20:4(6E,8Z,11Z,13E)-2OH(5S,15S)/18:1(11Z)); PA(20:4(6E,8Z,11Z,13E)-2OH(5S,15S)/18:1(9Z)); PA(20:4(6E,8Z,11Z,13E)-2OH(5S,15S)/18:2(9Z,11Z)); PA(20:4(6E,8Z,11Z,13E)-2OH(5S,15S)/18:2(9Z,12Z)); PA(20:4(6E,8Z,11Z,13E)-2OH(5S,15S)/18:3(6Z,9Z,12Z)); PA(20:4(6E,8Z,11Z,13E)-2OH(5S,15S)/18:3(9Z,12Z,15Z)); PA(20:4(6E,8Z,11Z,13E)-2OH(5S,15S)/18:4(6Z,9Z,12Z,15Z)); PA(20:4(6E,8Z,11Z,13E)-2OH(5S,15S)/19:0); PA(20:4(6E,8Z,11Z,13E)-2OH(5S,15S)/19:2(10Z,13Z)); PA(20:4(6E,8Z,11Z,13E)-2OH(5S,15S)/20:0); PA(20:4(6E,8Z,11Z,13E)-2OH(5S,15S)/20:1(11Z)); PA(20:4(6E,8Z,11Z,13E)-2OH(5S,15S)/20:2(11Z,14Z)); PA(20:4(6E,8Z,11Z,13E)-2OH(5S,15S)/20:3(5Z,8Z,11Z)); PA(20:4(6E,8Z,11Z,13E)-2OH(5S,15S)/20:3(8Z,11Z,14Z)); PA(20:4(6E,8Z,11Z,13E)-2OH(5S,15S)/20:4(5Z,8Z,11Z,14Z)); PA(20:4(6E,8Z,11Z,13E)-2OH(5S,15S)/20:4(8Z,11Z,14Z,17Z)); PA(20:4(6E,8Z,11Z,13E)-2OH(5S,15S)/20:5(5Z,8Z,11Z,14Z,17Z)); PA(20:4(6E,8Z,11Z,13E)-2OH(5S,15S)/21:0); PA(20:4(6E,8Z,11Z,13E)-2OH(5S,15S)/22:0); PA(20:4(6E,8Z,11Z,13E)-2OH(5S,15S)/22:1(13Z)); PA(20:4(6E,8Z,11Z,13E)-2OH(5S,15S)/22:2(13Z,16Z)); PA(20:4(6E,8Z,11Z,13E)-2OH(5S,15S)/22:4(7Z,10Z,13Z,16Z)); PA(20:4(6E,8Z,11Z,13E)-2OH(5S,15S)/22:5(4Z,7Z,10Z,13Z,16Z)); PA(20:4(6E,8Z,11Z,13E)-2OH(5S,15S)/22:5(7Z,10Z,13Z,16Z,19Z)); PA(20:4(6E,8Z,11Z,13E)-2OH(5S,15S)/22:6(4Z,7Z,10Z,13Z,16Z,19Z)); PA(20:4(6E,8Z,11Z,13E)-2OH(5S,15S)/24:0); PA(20:4(6E,8Z,11Z,13E)-2OH(5S,15S)/24:1(15Z)); PA(20:4(6E,8Z,11Z,13E)-2OH(5S,15S)/2:0); PA(20:4(6E,8Z,11Z,13E)-2OH(5S,15S)/8:0); PA(20:4(6E,8Z,11Z,13E)-2OH(5S,15S)/a-13:0); PA(20:4(6E,8Z,11Z,13E)-2OH(5S,15S)/a-15:0); PA(20:4(6E,8Z,11Z,13E)-2OH(5S,15S)/a-17:0); PA(20:4(6E,8Z,11Z,13E)-2OH(5S,15S)/a-21:0); PA(20:4(6E,8Z,11Z,13E)-2OH(5S,15S)/a-25:0); PA(20:4(6E,8Z,11Z,13E)-2OH(5S,15S)/i-12:0); PA(20:4(6E,8Z,11Z,13E)-2OH(5S,15S)/i-13:0); PA(20:4(6E,8Z,11Z,13E)-2OH(5S,15S)/i-14:0); PA(20:4(6E,8Z,11Z,13E)-2OH(5S,15S)/i-15:0); PA(20:4(6E,8Z,11Z,13E)-2OH(5S,15S)/i-16:0); PA(20:4(6E,8Z,11Z,13E)-2OH(5S,15S)/i-17:0); PA(20:4(6E,8Z,11Z,13E)-2OH(5S,15S)/i-18:0); PA(20:4(6E,8Z,11Z,13E)-2OH(5S,15S)/i-19:0); PA(20:4(6E,8Z,11Z,13E)-2OH(5S,15S)/i-20:0); PA(20:4(6E,8Z,11Z,13E)-2OH(5S,15S)/i-21:0); PA(20:4(6E,8Z,11Z,13E)-2OH(5S,15S)/i-22:0); PA(20:4(6E,8Z,11Z,13E)-2OH(5S,15S)/i-24:0); PA(20:4(6E,8Z,11Z,13E)-2OH(5S,15S)/P-16:0); PA(20:4(6E,8Z,11Z,14Z)+=O(5)/10:0); PA(20:4(6E,8Z,11Z,14Z)+=O(5)/12:0); PA(20:4(6E,8Z,11Z,14Z)+=O(5)/13:0); PA(20:4(6E,8Z,11Z,14Z)+=O(5)/14:0); PA(20:4(6E,8Z,11Z,14Z)+=O(5)/14:1(9Z)); PA(20:4(6E,8Z,11Z,14Z)+=O(5)/15:0); PA(20:4(6E,8Z,11Z,14Z)+=O(5)/16:0); PA(20:4(6E,8Z,11Z,14Z)+=O(5)/16:1(9Z)); PA(20:4(6E,8Z,11Z,14Z)+=O(5)/17:0); PA(20:4(6E,8Z,11Z,14Z)+=O(5)/18:0); PA(20:4(6E,8Z,11Z,14Z)+=O(5)/18:1(11Z)); PA(20:4(6E,8Z,11Z,14Z)+=O(5)/18:1(9Z)); PA(20:4(6E,8Z,11Z,14Z)+=O(5)/18:2(9Z,11Z)); PA(20:4(6E,8Z,11Z,14Z)+=O(5)/18:2(9Z,12Z)); PA(20:4(6E,8Z,11Z,14Z)+=O(5)/18:3(6Z,9Z,12Z)); PA(20:4(6E,8Z,11Z,14Z)+=O(5)/18:3(9Z,12Z,15Z)); PA(20:4(6E,8Z,11Z,14Z)+=O(5)/18:4(6Z,9Z,12Z,15Z)); PA(20:4(6E,8Z,11Z,14Z)+=O(5)/19:0); PA(20:4(6E,8Z,11Z,14Z)+=O(5)/19:2(10Z,13Z)); PA(20:4(6E,8Z,11Z,14Z)+=O(5)/20:0); PA(20:4(6E,8Z,11Z,14Z)+=O(5)/20:1(11Z)); PA(20:4(6E,8Z,11Z,14Z)+=O(5)/20:2(11Z,14Z)); PA(20:4(6E,8Z,11Z,14Z)+=O(5)/20:3(5Z,8Z,11Z)); PA(20:4(6E,8Z,11Z,14Z)+=O(5)/20:3(8Z,11Z,14Z)); PA(20:4(6E,8Z,11Z,14Z)+=O(5)/20:4(5Z,8Z,11Z,14Z)); PA(20:4(6E,8Z,11Z,14Z)+=O(5)/20:4(8Z,11Z,14Z,17Z)); PA(20:4(6E,8Z,11Z,14Z)+=O(5)/20:5(5Z,8Z,11Z,14Z,17Z)); PA(20:4(6E,8Z,11Z,14Z)+=O(5)/21:0); PA(20:4(6E,8Z,11Z,14Z)+=O(5)/22:0); PA(20:4(6E,8Z,11Z,14Z)+=O(5)/22:1(13Z)); PA(20:4(6E,8Z,11Z,14Z)+=O(5)/22:2(13Z,16Z)); PA(20:4(6E,8Z,11Z,14Z)+=O(5)/22:4(7Z,10Z,13Z,16Z)); PA(20:4(6E,8Z,11Z,14Z)+=O(5)/22:5(4Z,7Z,10Z,13Z,16Z)); PA(20:4(6E,8Z,11Z,14Z)+=O(5)/22:5(7Z,10Z,13Z,16Z,19Z)); PA(20:4(6E,8Z,11Z,14Z)+=O(5)/22:6(4Z,7Z,10Z,13Z,16Z,19Z)); PA(20:4(6E,8Z,11Z,14Z)+=O(5)/24:0); PA(20:4(6E,8Z,11Z,14Z)+=O(5)/24:1(15Z)); PA(20:4(6E,8Z,11Z,14Z)+=O(5)/2:0); PA(20:4(6E,8Z,11Z,14Z)+=O(5)/8:0); PA(20:4(6E,8Z,11Z,14Z)+=O(5)/a-13:0); PA(20:4(6E,8Z,11Z,14Z)+=O(5)/a-15:0); PA(20:4(6E,8Z,11Z,14Z)+=O(5)/a-17:0); PA(20:4(6E,8Z,11Z,14Z)+=O(5)/a-21:0); PA(20:4(6E,8Z,11Z,14Z)+=O(5)/a-25:0); PA(20:4(6E,8Z,11Z,14Z)+=O(5)/i-12:0); PA(20:4(6E,8Z,11Z,14Z)+=O(5)/i-13:0); PA(20:4(6E,8Z,11Z,14Z)+=O(5)/i-14:0); PA(20:4(6E,8Z,11Z,14Z)+=O(5)/i-15:0); PA(20:4(6E,8Z,11Z,14Z)+=O(5)/i-16:0); PA(20:4(6E,8Z,11Z,14Z)+=O(5)/i-17:0); PA(20:4(6E,8Z,11Z,14Z)+=O(5)/i-18:0); PA(20:4(6E,8Z,11Z,14Z)+=O(5)/i-19:0); PA(20:4(6E,8Z,11Z,14Z)+=O(5)/i-20:0); PA(20:4(6E,8Z,11Z,14Z)+=O(5)/i-21:0); PA(20:4(6E,8Z,11Z,14Z)+=O(5)/i-22:0); PA(20:4(6E,8Z,11Z,14Z)+=O(5)/i-24:0); PA(20:4(6E,8Z,11Z,14Z)+=O(5)/P-16:0); PA(20:4(6E,8Z,11Z,14Z)-OH(5S)/10:0); PA(20:4(6E,8Z,11Z,14Z)-OH(5S)/12:0); PA(20:4(6E,8Z,11Z,14Z)-OH(5S)/13:0); PA(20:4(6E,8Z,11Z,14Z)-OH(5S)/14:0); PA(20:4(6E,8Z,11Z,14Z)-OH(5S)/14:1(9Z)); PA(20:4(6E,8Z,11Z,14Z)-OH(5S)/15:0); PA(20:4(6E,8Z,11Z,14Z)-OH(5S)/16:0); PA(20:4(6E,8Z,11Z,14Z)-OH(5S)/16:1(9Z)); PA(20:4(6E,8Z,11Z,14Z)-OH(5S)/17:0); PA(20:4(6E,8Z,11Z,14Z)-OH(5S)/18:0); PA(20:4(6E,8Z,11Z,14Z)-OH(5S)/18:1(11Z)); PA(20:4(6E,8Z,11Z,14Z)-OH(5S)/18:1(9Z)); PA(20:4(6E,8Z,11Z,14Z)-OH(5S)/18:2(9Z,11Z)); PA(20:4(6E,8Z,11Z,14Z)-OH(5S)/18:2(9Z,12Z)); PA(20:4(6E,8Z,11Z,14Z)-OH(5S)/18:3(6Z,9Z,12Z)); PA(20:4(6E,8Z,11Z,14Z)-OH(5S)/18:3(9Z,12Z,15Z)); PA(20:4(6E,8Z,11Z,14Z)-OH(5S)/18:4(6Z,9Z,12Z,15Z)); PA(20:4(6E,8Z,11Z,14Z)-OH(5S)/19:0); PA(20:4(6E,8Z,11Z,14Z)-OH(5S)/19:2(10Z,13Z)); PA(20:4(6E,8Z,11Z,14Z)-OH(5S)/20:0); PA(20:4(6E,8Z,11Z,14Z)-OH(5S)/20:1(11Z)); PA(20:4(6E,8Z,11Z,14Z)-OH(5S)/20:2(11Z,14Z)); PA(20:4(6E,8Z,11Z,14Z)-OH(5S)/20:3(5Z,8Z,11Z)); PA(20:4(6E,8Z,11Z,14Z)-OH(5S)/20:3(8Z,11Z,14Z)); PA(20:4(6E,8Z,11Z,14Z)-OH(5S)/20:4(5Z,8Z,11Z,14Z)); PA(20:4(6E,8Z,11Z,14Z)-OH(5S)/20:4(8Z,11Z,14Z,17Z)); PA(20:4(6E,8Z,11Z,14Z)-OH(5S)/20:5(5Z,8Z,11Z,14Z,17Z)); PA(20:4(6E,8Z,11Z,14Z)-OH(5S)/21:0); PA(20:4(6E,8Z,11Z,14Z)-OH(5S)/22:0); PA(20:4(6E,8Z,11Z,14Z)-OH(5S)/22:1(13Z)); PA(20:4(6E,8Z,11Z,14Z)-OH(5S)/22:2(13Z,16Z)); PA(20:4(6E,8Z,11Z,14Z)-OH(5S)/22:4(7Z,10Z,13Z,16Z)); PA(20:4(6E,8Z,11Z,14Z)-OH(5S)/22:5(4Z,7Z,10Z,13Z,16Z)); PA(20:4(6E,8Z,11Z,14Z)-OH(5S)/22:5(7Z,10Z,13Z,16Z,19Z)); PA(20:4(6E,8Z,11Z,14Z)-OH(5S)/22:6(4Z,7Z,10Z,13Z,16Z,19Z)); PA(20:4(6E,8Z,11Z,14Z)-OH(5S)/24:0); PA(20:4(6E,8Z,11Z,14Z)-OH(5S)/24:1(15Z)); PA(20:4(6E,8Z,11Z,14Z)-OH(5S)/2:0); PA(20:4(6E,8Z,11Z,14Z)-OH(5S)/8:0); PA(20:4(6E,8Z,11Z,14Z)-OH(5S)/a-13:0); PA(20:4(6E,8Z,11Z,14Z)-OH(5S)/a-15:0); PA(20:4(6E,8Z,11Z,14Z)-OH(5S)/a-17:0); PA(20:4(6E,8Z,11Z,14Z)-OH(5S)/a-21:0); PA(20:4(6E,8Z,11Z,14Z)-OH(5S)/a-25:0); PA(20:4(6E,8Z,11Z,14Z)-OH(5S)/i-12:0); PA(20:4(6E,8Z,11Z,14Z)-OH(5S)/i-13:0); PA(20:4(6E,8Z,11Z,14Z)-OH(5S)/i-14:0); PA(20:4(6E,8Z,11Z,14Z)-OH(5S)/i-15:0); PA(20:4(6E,8Z,11Z,14Z)-OH(5S)/i-16:0); PA(20:4(6E,8Z,11Z,14Z)-OH(5S)/i-17:0); PA(20:4(6E,8Z,11Z,14Z)-OH(5S)/i-18:0); PA(20:4(6E,8Z,11Z,14Z)-OH(5S)/i-19:0); PA(20:4(6E,8Z,11Z,14Z)-OH(5S)/i-20:0); PA(20:4(6E,8Z,11Z,14Z)-OH(5S)/i-21:0); PA(20:4(6E,8Z,11Z,14Z)-OH(5S)/i-22:0); PA(20:4(6E,8Z,11Z,14Z)-OH(5S)/i-24:0); PA(20:4(6E,8Z,11Z,14Z)-OH(5S)/P-16:0); PA(20:4(6Z,8E,10E,14Z)-2OH(5S,12R)/10:0); PA(20:4(6Z,8E,10E,14Z)-2OH(5S,12R)/12:0); PA(20:4(6Z,8E,10E,14Z)-2OH(5S,12R)/13:0); PA(20:4(6Z,8E,10E,14Z)-2OH(5S,12R)/14:0); PA(20:4(6Z,8E,10E,14Z)-2OH(5S,12R)/14:1(9Z)); PA(20:4(6Z,8E,10E,14Z)-2OH(5S,12R)/15:0); PA(20:4(6Z,8E,10E,14Z)-2OH(5S,12R)/16:0); PA(20:4(6Z,8E,10E,14Z)-2OH(5S,12R)/16:1(9Z)); PA(20:4(6Z,8E,10E,14Z)-2OH(5S,12R)/17:0); PA(20:4(6Z,8E,10E,14Z)-2OH(5S,12R)/18:0); PA(20:4(6Z,8E,10E,14Z)-2OH(5S,12R)/18:1(11Z)); PA(20:4(6Z,8E,10E,14Z)-2OH(5S,12R)/18:1(9Z)); PA(20:4(6Z,8E,10E,14Z)-2OH(5S,12R)/18:2(9Z,11Z)); PA(20:4(6Z,8E,10E,14Z)-2OH(5S,12R)/18:2(9Z,12Z)); PA(20:4(6Z,8E,10E,14Z)-2OH(5S,12R)/18:3(6Z,9Z,12Z)); PA(20:4(6Z,8E,10E,14Z)-2OH(5S,12R)/18:3(9Z,12Z,15Z)); PA(20:4(6Z,8E,10E,14Z)-2OH(5S,12R)/18:4(6Z,9Z,12Z,15Z)); PA(20:4(6Z,8E,10E,14Z)-2OH(5S,12R)/19:0); PA(20:4(6Z,8E,10E,14Z)-2OH(5S,12R)/19:2(10Z,13Z)); PA(20:4(6Z,8E,10E,14Z)-2OH(5S,12R)/20:0); PA(20:4(6Z,8E,10E,14Z)-2OH(5S,12R)/20:1(11Z)); PA(20:4(6Z,8E,10E,14Z)-2OH(5S,12R)/20:2(11Z,14Z)); PA(20:4(6Z,8E,10E,14Z)-2OH(5S,12R)/20:3(5Z,8Z,11Z)); PA(20:4(6Z,8E,10E,14Z)-2OH(5S,12R)/20:3(8Z,11Z,14Z)); PA(20:4(6Z,8E,10E,14Z)-2OH(5S,12R)/20:4(5Z,8Z,11Z,14Z)); PA(20:4(6Z,8E,10E,14Z)-2OH(5S,12R)/20:4(8Z,11Z,14Z,17Z)); PA(20:4(6Z,8E,10E,14Z)-2OH(5S,12R)/20:5(5Z,8Z,11Z,14Z,17Z)); PA(20:4(6Z,8E,10E,14Z)-2OH(5S,12R)/21:0); PA(20:4(6Z,8E,10E,14Z)-2OH(5S,12R)/22:0); PA(20:4(6Z,8E,10E,14Z)-2OH(5S,12R)/22:1(13Z)); PA(20:4(6Z,8E,10E,14Z)-2OH(5S,12R)/22:2(13Z,16Z)); PA(20:4(6Z,8E,10E,14Z)-2OH(5S,12R)/22:4(7Z,10Z,13Z,16Z)); PA(20:4(6Z,8E,10E,14Z)-2OH(5S,12R)/22:5(4Z,7Z,10Z,13Z,16Z)); PA(20:4(6Z,8E,10E,14Z)-2OH(5S,12R)/22:5(7Z,10Z,13Z,16Z,19Z)); PA(20:4(6Z,8E,10E,14Z)-2OH(5S,12R)/22:6(4Z,7Z,10Z,13Z,16Z,19Z)); PA(20:4(6Z,8E,10E,14Z)-2OH(5S,12R)/24:0); PA(20:4(6Z,8E,10E,14Z)-2OH(5S,12R)/24:1(15Z)); PA(20:4(6Z,8E,10E,14Z)-2OH(5S,12R)/2:0); PA(20:4(6Z,8E,10E,14Z)-2OH(5S,12R)/8:0); PA(20:4(6Z,8E,10E,14Z)-2OH(5S,12R)/a-13:0); PA(20:4(6Z,8E,10E,14Z)-2OH(5S,12R)/a-15:0); PA(20:4(6Z,8E,10E,14Z)-2OH(5S,12R)/a-17:0); PA(20:4(6Z,8E,10E,14Z)-2OH(5S,12R)/a-21:0); PA(20:4(6Z,8E,10E,14Z)-2OH(5S,12R)/a-25:0); PA(20:4(6Z,8E,10E,14Z)-2OH(5S,12R)/i-12:0); PA(20:4(6Z,8E,10E,14Z)-2OH(5S,12R)/i-13:0); PA(20:4(6Z,8E,10E,14Z)-2OH(5S,12R)/i-14:0); PA(20:4(6Z,8E,10E,14Z)-2OH(5S,12R)/i-15:0); PA(20:4(6Z,8E,10E,14Z)-2OH(5S,12R)/i-16:0); PA(20:4(6Z,8E,10E,14Z)-2OH(5S,12R)/i-17:0); PA(20:4(6Z,8E,10E,14Z)-2OH(5S,12R)/i-18:0); PA(20:4(6Z,8E,10E,14Z)-2OH(5S,12R)/i-19:0); PA(20:4(6Z,8E,10E,14Z)-2OH(5S,12R)/i-20:0); PA(20:4(6Z,8E,10E,14Z)-2OH(5S,12R)/i-21:0); PA(20:4(6Z,8E,10E,14Z)-2OH(5S,12R)/i-22:0); PA(20:4(6Z,8E,10E,14Z)-2OH(5S,12R)/i-24:0); PA(20:4(6Z,8E,10E,14Z)-2OH(5S,12R)/P-16:0); PA(20:4(7E,9E,11Z,13E)-3OH(5S,6R,15S)/10:0); PA(20:4(7E,9E,11Z,13E)-3OH(5S,6R,15S)/12:0); PA(20:4(7E,9E,11Z,13E)-3OH(5S,6R,15S)/13:0); PA(20:4(7E,9E,11Z,13E)-3OH(5S,6R,15S)/14:0); PA(20:4(7E,9E,11Z,13E)-3OH(5S,6R,15S)/14:1(9Z)); PA(20:4(7E,9E,11Z,13E)-3OH(5S,6R,15S)/15:0); PA(20:4(7E,9E,11Z,13E)-3OH(5S,6R,15S)/16:0); PA(20:4(7E,9E,11Z,13E)-3OH(5S,6R,15S)/16:1(9Z)); PA(20:4(7E,9E,11Z,13E)-3OH(5S,6R,15S)/17:0); PA(20:4(7E,9E,11Z,13E)-3OH(5S,6R,15S)/18:0); PA(20:4(7E,9E,11Z,13E)-3OH(5S,6R,15S)/18:1(11Z)); PA(20:4(7E,9E,11Z,13E)-3OH(5S,6R,15S)/18:1(9Z)); PA(20:4(7E,9E,11Z,13E)-3OH(5S,6R,15S)/18:2(9Z,11Z)); PA(20:4(7E,9E,11Z,13E)-3OH(5S,6R,15S)/18:2(9Z,12Z)); PA(20:4(7E,9E,11Z,13E)-3OH(5S,6R,15S)/18:3(6Z,9Z,12Z)); PA(20:4(7E,9E,11Z,13E)-3OH(5S,6R,15S)/18:3(9Z,12Z,15Z)); PA(20:4(7E,9E,11Z,13E)-3OH(5S,6R,15S)/18:4(6Z,9Z,12Z,15Z)); PA(20:4(7E,9E,11Z,13E)-3OH(5S,6R,15S)/19:0); PA(20:4(7E,9E,11Z,13E)-3OH(5S,6R,15S)/19:2(10Z,13Z)); PA(20:4(7E,9E,11Z,13E)-3OH(5S,6R,15S)/20:0); PA(20:4(7E,9E,11Z,13E)-3OH(5S,6R,15S)/20:1(11Z)); PA(20:4(7E,9E,11Z,13E)-3OH(5S,6R,15S)/20:2(11Z,14Z)); PA(20:4(7E,9E,11Z,13E)-3OH(5S,6R,15S)/20:3(5Z,8Z,11Z)); PA(20:4(7E,9E,11Z,13E)-3OH(5S,6R,15S)/20:3(8Z,11Z,14Z)); PA(20:4(7E,9E,11Z,13E)-3OH(5S,6R,15S)/20:4(5Z,8Z,11Z,14Z)); PA(20:4(7E,9E,11Z,13E)-3OH(5S,6R,15S)/20:4(8Z,11Z,14Z,17Z)); PA(20:4(7E,9E,11Z,13E)-3OH(5S,6R,15S)/20:5(5Z,8Z,11Z,14Z,17Z)); PA(20:4(7E,9E,11Z,13E)-3OH(5S,6R,15S)/21:0); PA(20:4(7E,9E,11Z,13E)-3OH(5S,6R,15S)/22:0); PA(20:4(7E,9E,11Z,13E)-3OH(5S,6R,15S)/22:1(13Z)); PA(20:4(7E,9E,11Z,13E)-3OH(5S,6R,15S)/22:2(13Z,16Z)); PA(20:4(7E,9E,11Z,13E)-3OH(5S,6R,15S)/22:4(7Z,10Z,13Z,16Z)); PA(20:4(7E,9E,11Z,13E)-3OH(5S,6R,15S)/22:5(4Z,7Z,10Z,13Z,16Z)); PA(20:4(7E,9E,11Z,13E)-3OH(5S,6R,15S)/22:5(7Z,10Z,13Z,16Z,19Z)); PA(20:4(7E,9E,11Z,13E)-3OH(5S,6R,15S)/22:6(4Z,7Z,10Z,13Z,16Z,19Z)); PA(20:4(7E,9E,11Z,13E)-3OH(5S,6R,15S)/24:0); PA(20:4(7E,9E,11Z,13E)-3OH(5S,6R,15S)/24:1(15Z)); PA(20:4(7E,9E,11Z,13E)-3OH(5S,6R,15S)/2:0); PA(20:4(7E,9E,11Z,13E)-3OH(5S,6R,15S)/8:0); PA(20:4(7E,9E,11Z,13E)-3OH(5S,6R,15S)/a-13:0); PA(20:4(7E,9E,11Z,13E)-3OH(5S,6R,15S)/a-15:0); PA(20:4(7E,9E,11Z,13E)-3OH(5S,6R,15S)/a-17:0); PA(20:4(7E,9E,11Z,13E)-3OH(5S,6R,15S)/a-21:0); PA(20:4(7E,9E,11Z,13E)-3OH(5S,6R,15S)/a-25:0); PA(20:4(7E,9E,11Z,13E)-3OH(5S,6R,15S)/i-12:0); PA(20:4(7E,9E,11Z,13E)-3OH(5S,6R,15S)/i-13:0); PA(20:4(7E,9E,11Z,13E)-3OH(5S,6R,15S)/i-14:0); PA(20:4(7E,9E,11Z,13E)-3OH(5S,6R,15S)/i-15:0); PA(20:4(7E,9E,11Z,13E)-3OH(5S,6R,15S)/i-16:0); PA(20:4(7E,9E,11Z,13E)-3OH(5S,6R,15S)/i-17:0); PA(20:4(7E,9E,11Z,13E)-3OH(5S,6R,15S)/i-18:0); PA(20:4(7E,9E,11Z,13E)-3OH(5S,6R,15S)/i-19:0); PA(20:4(7E,9E,11Z,13E)-3OH(5S,6R,15S)/i-20:0); PA(20:4(7E,9E,11Z,13E)-3OH(5S,6R,15S)/i-21:0); PA(20:4(7E,9E,11Z,13E)-3OH(5S,6R,15S)/i-22:0); PA(20:4(7E,9E,11Z,13E)-3OH(5S,6R,15S)/i-24:0); PA(20:4(7E,9E,11Z,13E)-3OH(5S,6R,15S)/P-16:0); PA(20:4(8Z,11Z,14Z,17Z)-2OH(5S,6R)/10:0); PA(20:4(8Z,11Z,14Z,17Z)-2OH(5S,6R)/12:0); PA(20:4(8Z,11Z,14Z,17Z)-2OH(5S,6R)/13:0); PA(20:4(8Z,11Z,14Z,17Z)-2OH(5S,6R)/14:0); PA(20:4(8Z,11Z,14Z,17Z)-2OH(5S,6R)/14:1(9Z)); PA(20:4(8Z,11Z,14Z,17Z)-2OH(5S,6R)/15:0); PA(20:4(8Z,11Z,14Z,17Z)-2OH(5S,6R)/16:0); PA(20:4(8Z,11Z,14Z,17Z)-2OH(5S,6R)/16:1(9Z)); PA(20:4(8Z,11Z,14Z,17Z)-2OH(5S,6R)/17:0); PA(20:4(8Z,11Z,14Z,17Z)-2OH(5S,6R)/18:0); PA(20:4(8Z,11Z,14Z,17Z)-2OH(5S,6R)/18:1(11Z)); PA(20:4(8Z,11Z,14Z,17Z)-2OH(5S,6R)/18:1(9Z)); PA(20:4(8Z,11Z,14Z,17Z)-2OH(5S,6R)/18:2(9Z,11Z)); PA(20:4(8Z,11Z,14Z,17Z)-2OH(5S,6R)/18:2(9Z,12Z)); PA(20:4(8Z,11Z,14Z,17Z)-2OH(5S,6R)/18:3(6Z,9Z,12Z)); PA(20:4(8Z,11Z,14Z,17Z)-2OH(5S,6R)/18:3(9Z,12Z,15Z)); PA(20:4(8Z,11Z,14Z,17Z)-2OH(5S,6R)/18:4(6Z,9Z,12Z,15Z)); PA(20:4(8Z,11Z,14Z,17Z)-2OH(5S,6R)/19:0); PA(20:4(8Z,11Z,14Z,17Z)-2OH(5S,6R)/19:2(10Z,13Z)); PA(20:4(8Z,11Z,14Z,17Z)-2OH(5S,6R)/20:0); PA(20:4(8Z,11Z,14Z,17Z)-2OH(5S,6R)/20:1(11Z)); PA(20:4(8Z,11Z,14Z,17Z)-2OH(5S,6R)/20:2(11Z,14Z)); PA(20:4(8Z,11Z,14Z,17Z)-2OH(5S,6R)/20:3(5Z,8Z,11Z)); PA(20:4(8Z,11Z,14Z,17Z)-2OH(5S,6R)/20:3(8Z,11Z,14Z)); PA(20:4(8Z,11Z,14Z,17Z)-2OH(5S,6R)/20:4(5Z,8Z,11Z,14Z)); PA(20:4(8Z,11Z,14Z,17Z)-2OH(5S,6R)/20:4(8Z,11Z,14Z,17Z)); PA(20:4(8Z,11Z,14Z,17Z)-2OH(5S,6R)/20:5(5Z,8Z,11Z,14Z,17Z)); PA(20:4(8Z,11Z,14Z,17Z)-2OH(5S,6R)/21:0); PA(20:4(8Z,11Z,14Z,17Z)-2OH(5S,6R)/22:0); PA(20:4(8Z,11Z,14Z,17Z)-2OH(5S,6R)/22:1(13Z)); PA(20:4(8Z,11Z,14Z,17Z)-2OH(5S,6R)/22:2(13Z,16Z)); PA(20:4(8Z,11Z,14Z,17Z)-2OH(5S,6R)/22:4(7Z,10Z,13Z,16Z)); PA(20:4(8Z,11Z,14Z,17Z)-2OH(5S,6R)/22:5(4Z,7Z,10Z,13Z,16Z)); PA(20:4(8Z,11Z,14Z,17Z)-2OH(5S,6R)/22:5(7Z,10Z,13Z,16Z,19Z)); PA(20:4(8Z,11Z,14Z,17Z)-2OH(5S,6R)/22:6(4Z,7Z,10Z,13Z,16Z,19Z)); PA(20:4(8Z,11Z,14Z,17Z)-2OH(5S,6R)/24:0); PA(20:4(8Z,11Z,14Z,17Z)-2OH(5S,6R)/24:1(15Z)); PA(20:4(8Z,11Z,14Z,17Z)-2OH(5S,6R)/2:0); PA(20:4(8Z,11Z,14Z,17Z)-2OH(5S,6R)/8:0); PA(20:4(8Z,11Z,14Z,17Z)-2OH(5S,6R)/a-13:0); PA(20:4(8Z,11Z,14Z,17Z)-2OH(5S,6R)/a-15:0); PA(20:4(8Z,11Z,14Z,17Z)-2OH(5S,6R)/a-17:0); PA(20:4(8Z,11Z,14Z,17Z)-2OH(5S,6R)/a-21:0); PA(20:4(8Z,11Z,14Z,17Z)-2OH(5S,6R)/a-25:0); PA(20:4(8Z,11Z,14Z,17Z)-2OH(5S,6R)/i-12:0); PA(20:4(8Z,11Z,14Z,17Z)-2OH(5S,6R)/i-13:0); PA(20:4(8Z,11Z,14Z,17Z)-2OH(5S,6R)/i-14:0); PA(20:4(8Z,11Z,14Z,17Z)-2OH(5S,6R)/i-15:0); PA(20:4(8Z,11Z,14Z,17Z)-2OH(5S,6R)/i-16:0); PA(20:4(8Z,11Z,14Z,17Z)-2OH(5S,6R)/i-17:0); PA(20:4(8Z,11Z,14Z,17Z)-2OH(5S,6R)/i-18:0); PA(20:4(8Z,11Z,14Z,17Z)-2OH(5S,6R)/i-19:0); PA(20:4(8Z,11Z,14Z,17Z)-2OH(5S,6R)/i-20:0); PA(20:4(8Z,11Z,14Z,17Z)-2OH(5S,6R)/i-21:0); PA(20:4(8Z,11Z,14Z,17Z)-2OH(5S,6R)/i-22:0); PA(20:4(8Z,11Z,14Z,17Z)-2OH(5S,6R)/i-24:0); PA(20:4(8Z,11Z,14Z,17Z)-2OH(5S,6R)/P-16:0); PA(20:4(8Z,11Z,14Z,17Z)/14:0); PA(20:4(8Z,11Z,14Z,17Z)/14:1(9Z)); PA(20:4(8Z,11Z,14Z,17Z)/15:0); PA(20:4(8Z,11Z,14Z,17Z)/16:0); PA(20:4(8Z,11Z,14Z,17Z)/16:1(9Z)); PA(20:4(8Z,11Z,14Z,17Z)/18:0); PA(20:4(8Z,11Z,14Z,17Z)/18:1(11Z)); PA(20:4(8Z,11Z,14Z,17Z)/18:1(12Z)-2OH(9,10)); PA(20:4(8Z,11Z,14Z,17Z)/18:1(12Z)-O(9S,10R)); PA(20:4(8Z,11Z,14Z,17Z)/18:1(9Z)); PA(20:4(8Z,11Z,14Z,17Z)/18:1(9Z)-O(12,13)); PA(20:4(8Z,11Z,14Z,17Z)/18:2(10E,12Z)+=O(9)); PA(20:4(8Z,11Z,14Z,17Z)/18:2(9Z,11E)+=O(13)); PA(20:4(8Z,11Z,14Z,17Z)/18:2(9Z,12Z)); PA(20:4(8Z,11Z,14Z,17Z)/18:3(10,12,15)-OH(9)); PA(20:4(8Z,11Z,14Z,17Z)/18:3(6Z,9Z,12Z)); PA(20:4(8Z,11Z,14Z,17Z)/18:3(9,11,15)-OH(13)); PA(20:4(8Z,11Z,14Z,17Z)/18:3(9Z,12Z,15Z)); PA(20:4(8Z,11Z,14Z,17Z)/18:4(6Z,9Z,12Z,15Z)); PA(20:4(8Z,11Z,14Z,17Z)/20:0); PA(20:4(8Z,11Z,14Z,17Z)/20:1(11Z)); PA(20:4(8Z,11Z,14Z,17Z)/20:2(11Z,14Z)); PA(20:4(8Z,11Z,14Z,17Z)/20:3(5Z,11Z,14Z)-O(8,9)); PA(20:4(8Z,11Z,14Z,17Z)/20:3(5Z,8Z,11Z)); PA(20:4(8Z,11Z,14Z,17Z)/20:3(5Z,8Z,11Z)-O(14R,15S)); PA(20:4(8Z,11Z,14Z,17Z)/20:3(5Z,8Z,14Z)-O(11S,12R)); PA(20:4(8Z,11Z,14Z,17Z)/20:3(6,8,11)-OH(5)); PA(20:4(8Z,11Z,14Z,17Z)/20:3(8Z,11Z,14Z)); PA(20:4(8Z,11Z,14Z,17Z)/20:3(8Z,11Z,14Z)-2OH(5,6)); PA(20:4(8Z,11Z,14Z,17Z)/20:3(8Z,11Z,14Z)-O(5,6)); PA(20:4(8Z,11Z,14Z,17Z)/20:4(5E,8Z,12Z,14Z)-OH(11R)); PA(20:4(8Z,11Z,14Z,17Z)/20:4(5Z,7E,11Z,14Z)-OH(9)); PA(20:4(8Z,11Z,14Z,17Z)/20:4(5Z,8Z,10E,14Z)-OH(12S)); PA(20:4(8Z,11Z,14Z,17Z)/20:4(5Z,8Z,11Z,13E)+=O(15)); PA(20:4(8Z,11Z,14Z,17Z)/20:4(5Z,8Z,11Z,13E)-OH(15S)); PA(20:4(8Z,11Z,14Z,17Z)/20:4(5Z,8Z,11Z,14Z)); PA(20:4(8Z,11Z,14Z,17Z)/20:4(5Z,8Z,11Z,14Z)-OH(16R)); PA(20:4(8Z,11Z,14Z,17Z)/20:4(5Z,8Z,11Z,14Z)-OH(17)); PA(20:4(8Z,11Z,14Z,17Z)/20:4(5Z,8Z,11Z,14Z)-OH(18R)); PA(20:4(8Z,11Z,14Z,17Z)/20:4(5Z,8Z,11Z,14Z)-OH(19S)); PA(20:4(8Z,11Z,14Z,17Z)/20:4(5Z,8Z,11Z,14Z)-OH(20)); PA(20:4(8Z,11Z,14Z,17Z)/20:4(6E,8Z,11Z,13E)-2OH(5S,15S)); PA(20:4(8Z,11Z,14Z,17Z)/20:4(6E,8Z,11Z,14Z)+=O(5)); PA(20:4(8Z,11Z,14Z,17Z)/20:4(6E,8Z,11Z,14Z)-OH(5S)); PA(20:4(8Z,11Z,14Z,17Z)/20:4(6Z,8E,10E,14Z)-2OH(5S,12R)); PA(20:4(8Z,11Z,14Z,17Z)/20:4(7E,9E,11Z,13E)-3OH(5S,6R,15S)); PA(20:4(8Z,11Z,14Z,17Z)/20:4(8Z,11Z,14Z,17Z)); PA(20:4(8Z,11Z,14Z,17Z)/20:4(8Z,11Z,14Z,17Z)-2OH(5S,6R)); PA(20:4(8Z,11Z,14Z,17Z)/20:5(5Z,8Z,10E,14Z,17Z)-OH(12)); PA(20:4(8Z,11Z,14Z,17Z)/20:5(5Z,8Z,11Z,14Z,16E)-OH(18)); PA(20:4(8Z,11Z,14Z,17Z)/20:5(5Z,8Z,11Z,14Z,16E)-OH(18R)); PA(20:4(8Z,11Z,14Z,17Z)/20:5(5Z,8Z,11Z,14Z,17Z)); PA(20:4(8Z,11Z,14Z,17Z)/20:5(6E,8Z,11Z,14Z,17Z)-OH(5)); PA(20:4(8Z,11Z,14Z,17Z)/20:5(7Z,9Z,11E,13E,17Z)-3OH(5,6,15)); PA(20:4(8Z,11Z,14Z,17Z)/22:0); PA(20:4(8Z,11Z,14Z,17Z)/22:1(13Z)); PA(20:4(8Z,11Z,14Z,17Z)/22:2(13Z,16Z)); PA(20:4(8Z,11Z,14Z,17Z)/22:4(7Z,10Z,13Z,16Z)); PA(20:4(8Z,11Z,14Z,17Z)/22:5(4Z,7Z,10Z,13Z,16Z)); PA(20:4(8Z,11Z,14Z,17Z)/22:5(4Z,7Z,10Z,13Z,19Z)-O(16,17)); PA(20:4(8Z,11Z,14Z,17Z)/22:5(7Z,10Z,13Z,16Z,19Z)); PA(20:4(8Z,11Z,14Z,17Z)/22:6(4Z,7Z,10Z,12E,16Z,19Z)-OH(14)); PA(20:4(8Z,11Z,14Z,17Z)/22:6(4Z,7Z,10Z,13E,15E,19Z)-OH(17)); PA(20:4(8Z,11Z,14Z,17Z)/22:6(4Z,7Z,10Z,13Z,16Z,19Z)); PA(20:4(8Z,11Z,14Z,17Z)/22:6(4Z,7Z,11E,13Z,15E,19Z)-2OH(10S,17)); PA(20:4(8Z,11Z,14Z,17Z)/22:6(4Z,8Z,10Z,13Z,16Z,19Z)-OH(7)); PA(20:4(8Z,11Z,14Z,17Z)/22:6(5Z,7Z,10Z,13Z,16Z,19Z)-OH(4)); PA(20:4(8Z,11Z,14Z,17Z)/22:6(5Z,8E,10Z,13Z,15E,19Z)-2OH(7S, 17S)); PA(20:4(8Z,11Z,14Z,17Z)/24:0); PA(20:4(8Z,11Z,14Z,17Z)/24:1(15Z)); PA(20:4(8Z,11Z,14Z,17Z)/5-iso PGF2VI); PA(20:4(8Z,11Z,14Z,17Z)/6 keto-PGF1alpha); PA(20:4(8Z,11Z,14Z,17Z)/LTE4); PA(20:4(8Z,11Z,14Z,17Z)/PGD1); PA(20:4(8Z,11Z,14Z,17Z)/PGD2); PA(20:4(8Z,11Z,14Z,17Z)/PGE1); PA(20:4(8Z,11Z,14Z,17Z)/PGE2); PA(20:4(8Z,11Z,14Z,17Z)/PGF1alpha); PA(20:4(8Z,11Z,14Z,17Z)/PGF2alpha); PA(20:4(8Z,11Z,14Z,17Z)/PGJ2); PA(20:4(8Z,11Z,14Z,17Z)/TXB2); PA(20:5(5Z,8Z,10E,14Z,17Z)-OH(12)/10:0); PA(20:5(5Z,8Z,10E,14Z,17Z)-OH(12)/12:0); PA(20:5(5Z,8Z,10E,14Z,17Z)-OH(12)/13:0); PA(20:5(5Z,8Z,10E,14Z,17Z)-OH(12)/14:0); PA(20:5(5Z,8Z,10E,14Z,17Z)-OH(12)/14:1(9Z)); PA(20:5(5Z,8Z,10E,14Z,17Z)-OH(12)/15:0); PA(20:5(5Z,8Z,10E,14Z,17Z)-OH(12)/16:0); PA(20:5(5Z,8Z,10E,14Z,17Z)-OH(12)/16:1(9Z)); PA(20:5(5Z,8Z,10E,14Z,17Z)-OH(12)/17:0); PA(20:5(5Z,8Z,10E,14Z,17Z)-OH(12)/18:0); PA(20:5(5Z,8Z,10E,14Z,17Z)-OH(12)/18:1(11Z)); PA(20:5(5Z,8Z,10E,14Z,17Z)-OH(12)/18:1(9Z)); PA(20:5(5Z,8Z,10E,14Z,17Z)-OH(12)/18:2(9Z,11Z)); PA(20:5(5Z,8Z,10E,14Z,17Z)-OH(12)/18:2(9Z,12Z)); PA(20:5(5Z,8Z,10E,14Z,17Z)-OH(12)/18:3(6Z,9Z,12Z)); PA(20:5(5Z,8Z,10E,14Z,17Z)-OH(12)/18:3(9Z,12Z,15Z)); PA(20:5(5Z,8Z,10E,14Z,17Z)-OH(12)/18:4(6Z,9Z,12Z,15Z)); PA(20:5(5Z,8Z,10E,14Z,17Z)-OH(12)/19:0); PA(20:5(5Z,8Z,10E,14Z,17Z)-OH(12)/19:2(10Z,13Z)); PA(20:5(5Z,8Z,10E,14Z,17Z)-OH(12)/20:0); PA(20:5(5Z,8Z,10E,14Z,17Z)-OH(12)/20:1(11Z)); PA(20:5(5Z,8Z,10E,14Z,17Z)-OH(12)/20:2(11Z,14Z)); PA(20:5(5Z,8Z,10E,14Z,17Z)-OH(12)/20:3(5Z,8Z,11Z)); PA(20:5(5Z,8Z,10E,14Z,17Z)-OH(12)/20:3(8Z,11Z,14Z)); PA(20:5(5Z,8Z,10E,14Z,17Z)-OH(12)/20:4(5Z,8Z,11Z,14Z)); PA(20:5(5Z,8Z,10E,14Z,17Z)-OH(12)/20:4(8Z,11Z,14Z,17Z)); PA(20:5(5Z,8Z,10E,14Z,17Z)-OH(12)/20:5(5Z,8Z,11Z,14Z,17Z)); PA(20:5(5Z,8Z,10E,14Z,17Z)-OH(12)/21:0); PA(20:5(5Z,8Z,10E,14Z,17Z)-OH(12)/22:0); PA(20:5(5Z,8Z,10E,14Z,17Z)-OH(12)/22:1(13Z)); PA(20:5(5Z,8Z,10E,14Z,17Z)-OH(12)/22:2(13Z,16Z)); PA(20:5(5Z,8Z,10E,14Z,17Z)-OH(12)/22:4(7Z,10Z,13Z,16Z)); PA(20:5(5Z,8Z,10E,14Z,17Z)-OH(12)/22:5(4Z,7Z,10Z,13Z,16Z)); PA(20:5(5Z,8Z,10E,14Z,17Z)-OH(12)/22:5(7Z,10Z,13Z,16Z,19Z)); PA(20:5(5Z,8Z,10E,14Z,17Z)-OH(12)/22:6(4Z,7Z,10Z,13Z,16Z,19Z)); PA(20:5(5Z,8Z,10E,14Z,17Z)-OH(12)/24:0); PA(20:5(5Z,8Z,10E,14Z,17Z)-OH(12)/24:1(15Z)); PA(20:5(5Z,8Z,10E,14Z,17Z)-OH(12)/2:0); PA(20:5(5Z,8Z,10E,14Z,17Z)-OH(12)/8:0); PA(20:5(5Z,8Z,10E,14Z,17Z)-OH(12)/a-13:0); PA(20:5(5Z,8Z,10E,14Z,17Z)-OH(12)/a-15:0); PA(20:5(5Z,8Z,10E,14Z,17Z)-OH(12)/a-17:0); PA(20:5(5Z,8Z,10E,14Z,17Z)-OH(12)/a-21:0); PA(20:5(5Z,8Z,10E,14Z,17Z)-OH(12)/a-25:0); PA(20:5(5Z,8Z,10E,14Z,17Z)-OH(12)/i-12:0); PA(20:5(5Z,8Z,10E,14Z,17Z)-OH(12)/i-13:0); PA(20:5(5Z,8Z,10E,14Z,17Z)-OH(12)/i-14:0); PA(20:5(5Z,8Z,10E,14Z,17Z)-OH(12)/i-15:0); PA(20:5(5Z,8Z,10E,14Z,17Z)-OH(12)/i-16:0); PA(20:5(5Z,8Z,10E,14Z,17Z)-OH(12)/i-17:0); PA(20:5(5Z,8Z,10E,14Z,17Z)-OH(12)/i-18:0); PA(20:5(5Z,8Z,10E,14Z,17Z)-OH(12)/i-19:0); PA(20:5(5Z,8Z,10E,14Z,17Z)-OH(12)/i-20:0); PA(20:5(5Z,8Z,10E,14Z,17Z)-OH(12)/i-21:0); PA(20:5(5Z,8Z,10E,14Z,17Z)-OH(12)/i-22:0); PA(20:5(5Z,8Z,10E,14Z,17Z)-OH(12)/i-24:0); PA(20:5(5Z,8Z,10E,14Z,17Z)-OH(12)/P-16:0); PA(20:5(5Z,8Z,11Z,14Z,16E)-OH(18)/10:0); PA(20:5(5Z,8Z,11Z,14Z,16E)-OH(18)/12:0); PA(20:5(5Z,8Z,11Z,14Z,16E)-OH(18)/13:0); PA(20:5(5Z,8Z,11Z,14Z,16E)-OH(18)/14:0); PA(20:5(5Z,8Z,11Z,14Z,16E)-OH(18)/14:1(9Z)); PA(20:5(5Z,8Z,11Z,14Z,16E)-OH(18)/15:0); PA(20:5(5Z,8Z,11Z,14Z,16E)-OH(18)/16:0); PA(20:5(5Z,8Z,11Z,14Z,16E)-OH(18)/16:1(9Z)); PA(20:5(5Z,8Z,11Z,14Z,16E)-OH(18)/17:0); PA(20:5(5Z,8Z,11Z,14Z,16E)-OH(18)/18:0); PA(20:5(5Z,8Z,11Z,14Z,16E)-OH(18)/18:1(11Z)); PA(20:5(5Z,8Z,11Z,14Z,16E)-OH(18)/18:1(9Z)); PA(20:5(5Z,8Z,11Z,14Z,16E)-OH(18)/18:2(9Z,11Z)); PA(20:5(5Z,8Z,11Z,14Z,16E)-OH(18)/18:2(9Z,12Z)); PA(20:5(5Z,8Z,11Z,14Z,16E)-OH(18)/18:3(6Z,9Z,12Z)); PA(20:5(5Z,8Z,11Z,14Z,16E)-OH(18)/18:3(9Z,12Z,15Z)); PA(20:5(5Z,8Z,11Z,14Z,16E)-OH(18)/18:4(6Z,9Z,12Z,15Z)); PA(20:5(5Z,8Z,11Z,14Z,16E)-OH(18)/19:0); PA(20:5(5Z,8Z,11Z,14Z,16E)-OH(18)/19:2(10Z,13Z)); PA(20:5(5Z,8Z,11Z,14Z,16E)-OH(18)/20:0); PA(20:5(5Z,8Z,11Z,14Z,16E)-OH(18)/20:1(11Z)); PA(20:5(5Z,8Z,11Z,14Z,16E)-OH(18)/20:2(11Z,14Z)); PA(20:5(5Z,8Z,11Z,14Z,16E)-OH(18)/20:3(5Z,8Z,11Z)); PA(20:5(5Z,8Z,11Z,14Z,16E)-OH(18)/20:3(8Z,11Z,14Z)); PA(20:5(5Z,8Z,11Z,14Z,16E)-OH(18)/20:4(5Z,8Z,11Z,14Z)); PA(20:5(5Z,8Z,11Z,14Z,16E)-OH(18)/20:4(8Z,11Z,14Z,17Z)); PA(20:5(5Z,8Z,11Z,14Z,16E)-OH(18)/20:5(5Z,8Z,11Z,14Z,17Z)); PA(20:5(5Z,8Z,11Z,14Z,16E)-OH(18)/21:0); PA(20:5(5Z,8Z,11Z,14Z,16E)-OH(18)/22:0); PA(20:5(5Z,8Z,11Z,14Z,16E)-OH(18)/22:1(13Z)); PA(20:5(5Z,8Z,11Z,14Z,16E)-OH(18)/22:2(13Z,16Z)); PA(20:5(5Z,8Z,11Z,14Z,16E)-OH(18)/22:4(7Z,10Z,13Z,16Z)); PA(20:5(5Z,8Z,11Z,14Z,16E)-OH(18)/22:5(4Z,7Z,10Z,13Z,16Z)); PA(20:5(5Z,8Z,11Z,14Z,16E)-OH(18)/22:5(7Z,10Z,13Z,16Z,19Z)); PA(20:5(5Z,8Z,11Z,14Z,16E)-OH(18)/22:6(4Z,7Z,10Z,13Z,16Z,19Z))

Protein: Diacylglycerol kinase alpha (gene DGKA, UniProt P23743, HMDBP00233, locus 12q13.3); also called 80 kDa diacylglycerol kinase, DAG kinase alpha, DGK-alpha, Diglyceride kinase alpha (part 8 of 13)